One subsystem of m9-EX_ser__L_e:14.88Context_Model (extrevaro/e-merlin), a genome-scale metabolic model of Pseudomonas putida KT2440: 29 reactions and 59 genes.
The model file names no subsystems; reactions are grouped by the subsystem or pathway that their identifiers have in BiGG, VMH, KEGG or MetaCyc, so a group may be only a fragment of its pathway.

1. Calcium / sodium antiporter (1:1)
   Calcium [cytosol] + Sodium [periplasm] <-> Calcium [periplasm] + Sodium [cytosol]
   Genes: PP_0928

2. FMNH2-dependent monooxygenase, EC 1.14.14.5
   Reduced FMN + Isethionic acid + O2 -> FMN C17H19N4O9P + Glycolaldehyde + H+ + H2O + Sulfite  (cytosol)
   Genes: PP_0238 or PP_2765 or PP_3219

3. FMNH2-dependent monooxygenase (methanesulfonate), EC 1.14.14.34, 1.14.14.5, 1.14.14.
   Reduced FMN + Methanesulfonate + O2 -> FMN C17H19N4O9P + Formaldehyde + H+ + H2O + Sulfite  (cytosol)
   Genes: PP_0238

4. FMNH2-dependent monooxygenase (ethanesulfonate)
   Reduced FMN + Ethanesulfonate + O2 -> Acetaldehyde + FMN C17H19N4O9P + H+ + H2O + Sulfite  (cytosol)
   Genes: PP_0238

5. FMNH2-dependent monooxygenase (butanesulfonate), EC 1.14.14.5
   Butanesulfonate + Reduced FMN + O2 -> Butanal C4H8O + FMN C17H19N4O9P + H+ + H2O + Sulfite  (cytosol)
   Genes: PP_0238

6. FMNH2-dependent monooxygenase (sulfoacetate)
   Reduced FMN + O2 + Sulfoacetate -> FMN C17H19N4O9P + Glyoxylate + H+ + H2O + Sulfite  (cytosol)
   Genes: PP_0238

7. Ferroxidase, EC 1.16.3.1
   4 Fe2+ + 4 H+ + O2 -> 4 Iron (Fe3+) + 2 H2O  (periplasm)
   Genes: PP_1082 or PP_2205 or PP_5380

8. Iron (III) transport via ABC system (periplasm to cytoplasm), EC 3.6.3.30
   ATP C10H12N5O13P3 [cytosol] + Iron (Fe3+) [periplasm] + H2O [cytosol] -> ADP C10H12N5O10P2 [cytosol] + Iron (Fe3+) [cytosol] + H+ [cytosol] + Phosphate [cytosol]
   Genes: (PP_1078 and PP_4881 and PP_4882) or (PP_1078 and PP_5195 and PP_5196)

9. Magnesium (+2) transport in via diffusion
   Magnesium [periplasm] -> Magnesium [cytosol]
   Genes: PP_1843 or PP_4471

10. Magnesium (Mg+2) ABC transporter (ubtake, periplasm), EC 3.6.3.2
   ATP C10H12N5O13P3 [cytosol] + H2O [cytosol] + Magnesium [periplasm] -> ADP C10H12N5O10P2 [cytosol] + H+ [cytosol] + Magnesium [cytosol] + Phosphate [cytosol]
   Genes: PP_2645

11. Manganese Mn2 transport via ABC system periplasm, EC 3.6.3.35
   ATP C10H12N5O13P3 [cytosol] + H2O [cytosol] + Manganese [periplasm] -> ADP C10H12N5O10P2 [cytosol] + H+ [cytosol] + Manganese [cytosol] + Phosphate [cytosol]
   Genes: PP_3801 and PP_3802 and PP_3803

12. Sodium proton antiporter (H:NA is 2) (periplasm)
   2 H+ [periplasm] + Sodium [cytosol] -> 2 H+ [cytosol] + Sodium [periplasm]
   Genes: PP_1132 or PP_3958

13. Ammonia reversible transport (periplasm)
   Ammonium [periplasm] <-> Ammonium [cytosol]
   Genes: PP_2106 or PP_5233

14. Nitrite transport in via proton symport, reversible (periplasm)
   H+ [periplasm] + Nitrite [periplasm] <-> H+ [cytosol] + Nitrite [cytosol]
   Genes: PP_1156 or PP_2092

15. O2 transport via diffusion (periplasm)
   O2 [periplasm] <-> O2 [cytosol]
   Genes: PP_s0001

16. Phosphate reversible transport via symport (periplasm)
   H+ [periplasm] + Phosphate [periplasm] <-> H+ [cytosol] + Phosphate [cytosol]
   Genes: PP_1373 or PP_4103

17. Sulfate transport in via proton symport (periplasm to cytoplasm)
   H+ [periplasm] + Sulfate [periplasm] -> H+ [cytosol] + Sulfate [cytosol]
   Genes: PP_0718 or PP_1407

18. Arsenate reductase, EC 1.20.4.1
   Arsenate + 2 Reduced glutathione -> Arsenite + Oxidized glutathione + H2O  (cytosol)
   Genes: PP_1645 or PP_1928 or PP_2716

19. Chloride transport out via proton antiport (2:1) (periplasm)
   2 Chloride [periplasm] + H+ [cytosol] -> 2 Chloride [cytosol] + H+ [periplasm]
   Genes: PP_3959

20. Cobalt transport in via permease (no H+)
   Co2+ [periplasm] -> Co2+ [cytosol]
   Genes: PP_1843 or PP_2955

21. Copper (Cu+2) ABC transporter (periplasm), EC 3.6.3, 3.6.3.4
   ATP C10H12N5O13P3 [cytosol] + Copper [cytosol] + H2O [cytosol] -> ADP C10H12N5O10P2 [cytosol] + Copper [periplasm] + H+ [cytosol] + Phosphate [cytosol]
   Genes: PP_0586

22. Copper transport in via permease (no H+)
   Copper [periplasm] -> Copper [cytosol]

23. Potassium transport in via proton symport (periplasm)
   H+ [periplasm] + Potassium [periplasm] -> H+ [cytosol] + Potassium [cytosol]
   Genes: PP_1200 or (PP_0065 and PP_3953) or (PP_0065 and PP_4507)

24. Potassium transport out via proton antiport (periplasm)
   H+ [periplasm] + Potassium [cytosol] -> H+ [cytosol] + Potassium [periplasm]
   Genes: PP_0713 or PP_3311 or PP_5066 or PP_5246 or (PP_2225 and PP_2226 and PP_2227 and PP_2228 and PP_2229 and PP_2230)

25. Nickel (+2) transport in via permease (no H+)
   Nickel [periplasm] -> Nickel [cytosol]
   Genes: PP_1843

26. Nickle (Ni+2) ABC transporter (periplasm), EC 3.6.3.24
   ATP C10H12N5O13P3 [cytosol] + H2O [cytosol] + Nickel [cytosol] -> ADP C10H12N5O10P2 [cytosol] + H+ [cytosol] + Nickel [periplasm] + Phosphate [cytosol]
   Genes: PP_3345 or PP_3346

27. Nickel transport via ABC system (uptake, periplasm), EC 3.6.3.24
   ATP C10H12N5O13P3 [cytosol] + H2O [cytosol] + Nickel [periplasm] -> ADP C10H12N5O10P2 [cytosol] + H+ [cytosol] + Nickel [cytosol] + Phosphate [cytosol]
   Genes: PP_2645 or (PP_3342 and PP_3343 and PP_3344 and PP_3345 and PP_3346)

28. Zinc (Zn+2) ABC transporter, efflux (periplasm), EC 3.6.3.5
   ATP C10H12N5O13P3 [cytosol] + H2O [cytosol] + Zinc [cytosol] -> ADP C10H12N5O10P2 [cytosol] + H+ [cytosol] + Phosphate [cytosol] + Zinc [periplasm]
   Genes: PP_0041 or PP_5139

29. Zinc (Zn+2) transport via ABC system (periplasm), EC 3.6.3.5
   ATP C10H12N5O13P3 [cytosol] + H2O [cytosol] + Zinc [periplasm] -> ADP C10H12N5O10P2 [cytosol] + H+ [cytosol] + Phosphate [cytosol] + Zinc [cytosol]
   Genes: (PP_0117 and PP_0118 and PP_0120) or (PP_3801 and PP_3802 and PP_3803)

Subsystem: Inorganic Ion Transport and Metabolism